Metabolic pathways - Prochlorococcus marinus MIT 9301 (part 2 of 6)
KEGG pathway pmg01100
Organism: Prochlorococcus marinus MIT 9301 (Prokaryotes > Bacteria > Cyanobacteriota > Prochlorococcus)
Genes are placed on KEGG's reference pathway by orthology. The organism may not use every step.

Lysine biosynthesis, DAP aminotransferase pathway, aspartate => lysine (module M00527, complete in this genome)
Step 1: L-Aspartate <=> 4-Phospho-L-aspartate. ATP + L-Aspartate <=> ADP + 4-Phospho-L-aspartate (R00480, EC 2.7.2.4). Catalysed by aspartate kinase: lysC (P9301_18381).
Step 2: 4-Phospho-L-aspartate <=> L-Aspartate 4-semialdehyde. L-Aspartate 4-semialdehyde + Orthophosphate + NADP+ <=> 4-Phospho-L-aspartate + NADPH + H+ (R02291, EC 1.2.1.11). Catalysed by aspartate-semialdehyde dehydrogenase: asd (P9301_18441).
Step 3: L-Aspartate 4-semialdehyde <=> (2S,4S)-4-Hydroxy-2,3,4,5-tetrahydrodipicolinate. L-Aspartate 4-semialdehyde + Pyruvate <=> (2S,4S)-4-Hydroxy-2,3,4,5-tetrahydrodipicolinate + H2O (R10147, EC 4.3.3.7). Catalysed by 4-hydroxy-tetrahydrodipicolinate synthase: dapA (P9301_18431).
Step 4: (2S,4S)-4-Hydroxy-2,3,4,5-tetrahydrodipicolinate <=> 2,3,4,5-Tetrahydrodipicolinate. 2,3,4,5-Tetrahydrodipicolinate + NAD+ + H2O <=> (2S,4S)-4-Hydroxy-2,3,4,5-tetrahydrodipicolinate + NADH + H+ (R04198, EC 1.17.1.8). Catalysed by 4-hydroxy-tetrahydrodipicolinate reductase: dapB (P9301_10381). Alternatively: 2,3,4,5-Tetrahydrodipicolinate + NADP+ + H2O <=> (2S,4S)-4-Hydroxy-2,3,4,5-tetrahydrodipicolinate + NADPH + H+ (R04199, EC 1.17.1.8). Catalysed by 4-hydroxy-tetrahydrodipicolinate reductase: dapB.
Step 5: 2,3,4,5-Tetrahydrodipicolinate <=> LL-2,6-Diaminoheptanedioate. LL-2,6-Diaminoheptanedioate + 2-Oxoglutarate <=> 2,3,4,5-Tetrahydrodipicolinate + L-Glutamate + H2O (R07613, EC 2.6.1.83). Catalysed by LL-diaminopimelate aminotransferase: P9301_16911.
Step 6: LL-2,6-Diaminoheptanedioate <=> meso-2,6-Diaminoheptanedioate (R02735, EC 5.1.1.7). Catalysed by diaminopimelate epimerase: dapF (P9301_09711).
Step 7: meso-2,6-Diaminoheptanedioate <=> L-Lysine. meso-2,6-Diaminoheptanedioate <=> L-Lysine + CO2 (R00451, EC 4.1.1.20). Catalysed by diaminopimelate decarboxylase: lysA (P9301_11971).

PreQ1 biosynthesis, GTP => 7-Aminomethyl-7-deazaguanine (module M00988, complete in this genome)
Step 1: GTP <=> Formamidopyrimidine nucleoside triphosphate. GTP + H2O <=> Formamidopyrimidine nucleoside triphosphate (R00428, EC 3.5.4.16). Catalysed by GTP cyclohydrolase IA: folE (P9301_05621).
Step 2: Formamidopyrimidine nucleoside triphosphate <=> 2,5-Diaminopyrimidine nucleoside triphosphate. Formamidopyrimidine nucleoside triphosphate + H2O <=> 2,5-Diaminopyrimidine nucleoside triphosphate + Formate (R05046, EC 3.5.4.16). Catalysed by GTP cyclohydrolase IA: folE.
Step 3: 2,5-Diaminopyrimidine nucleoside triphosphate <=> 2,5-Diamino-6-(5'-triphosphoryl-3',4'-trihydroxy-2'-oxopentyl)-amino-4-oxopyrimidine (R05048, EC 3.5.4.16). Catalysed by GTP cyclohydrolase IA: folE.
Step 4: 2,5-Diamino-6-(5'-triphosphoryl-3',4'-trihydroxy-2'-oxopentyl)-amino-4-oxopyrimidine <=> 7,8-Dihydroneopterin 3'-triphosphate. 7,8-Dihydroneopterin 3'-triphosphate + H2O <=> 2,5-Diamino-6-(5'-triphosphoryl-3',4'-trihydroxy-2'-oxopentyl)-amino-4-oxopyrimidine (R04639, EC 3.5.4.16). Catalysed by GTP cyclohydrolase IA: folE.
Step 5: 7,8-Dihydroneopterin 3'-triphosphate <=> 6-Carboxy-5,6,7,8-tetrahydropterin. 7,8-Dihydroneopterin 3'-triphosphate + H2O <=> 6-Carboxy-5,6,7,8-tetrahydropterin + Acetaldehyde + Triphosphate (R09959, EC 4.1.2.50). Catalysed by 6-pyruvoyltetrahydropterin/6-carboxytetrahydropterin synthase: P9301_01221, P9301_06051.
Step 6: 6-Carboxy-5,6,7,8-tetrahydropterin <=> 7-Carboxy-7-carbaguanine. 6-Carboxy-5,6,7,8-tetrahydropterin <=> 7-Carboxy-7-carbaguanine + Ammonia (R10002, EC 4.3.99.3). Catalysed by 7-carboxy-7-deazaguanine synthase: nrdG (P9301_18811).
Step 7: 7-Carboxy-7-carbaguanine <=> 7-Cyano-7-carbaguanine. 2 ATP + Ammonia + 7-Carboxy-7-carbaguanine <=> 2 AMP + 2 Diphosphate + 7-Cyano-7-carbaguanine (R09978, EC 6.3.4.20). Catalysed by 7-cyano-7-deazaguanine synthase: P9301_18821.
Step 8: 7-Cyano-7-carbaguanine <=> 7-Aminomethyl-7-carbaguanine. 7-Aminomethyl-7-carbaguanine + 2 NADP+ <=> 7-Cyano-7-carbaguanine + 2 NADPH + 2 H+ (R07605, EC 1.7.1.13). Catalysed by 7-cyano-7-deazaguanine reductase: P9301_16511.

Citrate cycle, first carbon oxidation, oxaloacetate => 2-oxoglutarate (module M00010, complete in this genome)
Step 1: Oxaloacetate + Acetyl-CoA <=> Citrate. Citrate + CoA <=> Acetyl-CoA + H2O + Oxaloacetate (R00351, EC 2.3.3.1, 2.3.3.5). Catalysed by citrate synthase: gltA (P9301_01811).
Step 2: Citrate <=> Isocitrate. Citrate <=> cis-Aconitate + H2O (R01325, EC 4.2.1.3). Catalysed by aconitate hydratase 2 / 2-methylisocitrate dehydratase: acnB (P9301_18911). Then: Isocitrate <=> cis-Aconitate + H2O (R01900, EC 4.2.1.3). Catalysed by aconitate hydratase 2 / 2-methylisocitrate dehydratase: acnB. Alternatively: Citrate <=> Isocitrate (R01324, EC 4.2.1.3). Catalysed by aconitate hydratase 2 / 2-methylisocitrate dehydratase: acnB.
Step 3: Isocitrate <=> 2-Oxoglutarate. Isocitrate + NADP+ <=> Oxalosuccinate + NADPH + H+ (R01899, EC 1.1.1.42). Catalysed by isocitrate dehydrogenase: icd (P9301_17881). Then: Oxalosuccinate <=> 2-Oxoglutarate + CO2 (R00268, EC 1.1.1.42). Catalysed by isocitrate dehydrogenase: icd. Alternatively: Isocitrate + NADP+ <=> 2-Oxoglutarate + CO2 + NADPH + H+ (R00267, EC 1.1.1.42). Catalysed by isocitrate dehydrogenase: icd.

Glycolysis, core module involving three-carbon compounds (module M00002, complete in this genome)
Step 1: Glycerone phosphate <=> D-Glyceraldehyde 3-phosphate. Reaction R01015 (tpi), as in step 4 of module M00165.
Step 2: D-Glyceraldehyde 3-phosphate <=> 3-Phospho-D-glyceroyl phosphate. Reaction R01061 (gap2), as in step 3 of module M00165. Alternatively: Reaction R01063 (gap2), as in step 3 of module M00165.
Step 3: 3-Phospho-D-glyceroyl phosphate <=> 3-Phospho-D-glycerate. Reaction R01512 (pgk), as in step 2 of module M00165.
Step 4: 3-Phospho-D-glycerate <=> 2-Phospho-D-glycerate. 2-Phospho-D-glycerate <=> 3-Phospho-D-glycerate (R01518, EC 5.4.2.12). Catalysed by 2,3-bisphosphoglycerate-independent phosphoglycerate mutase: gpmI (P9301_16241).
Step 5: 2-Phospho-D-glycerate <=> Phosphoenolpyruvate. 2-Phospho-D-glycerate <=> Phosphoenolpyruvate + H2O (R00658, EC 4.2.1.11). Catalysed by enolase 1/2/3: eno (P9301_02281).
Step 6: Phosphoenolpyruvate <=> Pyruvate. ATP + Pyruvate <=> ADP + Phosphoenolpyruvate (R00200, EC 2.7.1.40). Catalysed by pyruvate kinase: pykF (P9301_09471).

UDP-MurNAc biosynthesis, Fru-6P => UDP-MurNAc (module M00995, complete in this genome)
Step 1: D-Fructose 6-phosphate <=> D-Glucosamine 6-phosphate. L-Glutamine + D-Fructose 6-phosphate <=> L-Glutamate + D-Glucosamine 6-phosphate (R00768, EC 2.6.1.16). Catalysed by glutamine---fructose-6-phosphate transaminase (isomerizing): glmS (P9301_17991).
Step 2: D-Glucosamine 6-phosphate <=> alpha-D-Glucosamine 1-phosphate. alpha-D-Glucosamine 1-phosphate <=> D-Glucosamine 6-phosphate (R02060, EC 5.4.2.10). Catalysed by phosphoglucosamine mutase: P9301_02641.
Step 3: alpha-D-Glucosamine 1-phosphate <=> N-Acetyl-alpha-D-glucosamine 1-phosphate. Acetyl-CoA + alpha-D-Glucosamine 1-phosphate <=> CoA + N-Acetyl-alpha-D-glucosamine 1-phosphate (R05332, EC 2.3.1.157). Catalysed by bifunctional UDP-N-acetylglucosamine pyrophosphorylase / glucosamine-1-phosphate N-acetyltransferase: glmU (P9301_06371).
Step 4: N-Acetyl-alpha-D-glucosamine 1-phosphate <=> UDP-N-acetyl-alpha-D-glucosamine. UTP + N-Acetyl-alpha-D-glucosamine 1-phosphate <=> Diphosphate + UDP-N-acetyl-alpha-D-glucosamine (R00416, EC 2.7.7.23). Catalysed by bifunctional UDP-N-acetylglucosamine pyrophosphorylase / glucosamine-1-phosphate N-acetyltransferase: glmU.
Step 5: UDP-N-acetyl-alpha-D-glucosamine <=> UDP-N-acetyl-3-(1-carboxyvinyl)-D-glucosamine. Phosphoenolpyruvate + UDP-N-acetyl-alpha-D-glucosamine <=> UDP-N-acetyl-3-(1-carboxyvinyl)-D-glucosamine + Orthophosphate (R00660, EC 2.5.1.7). Catalysed by UDP-N-acetylglucosamine 1-carboxyvinyltransferase: murA (P9301_14851).
Step 6: UDP-N-acetyl-3-(1-carboxyvinyl)-D-glucosamine <=> UDP-N-acetylmuramate. UDP-N-acetylmuramate + NAD+ <=> UDP-N-acetyl-3-(1-carboxyvinyl)-D-glucosamine + NADH + H+ (R03191, EC 1.3.1.98). Catalysed by UDP-N-acetylmuramate dehydrogenase: murB (P9301_00201). Alternatively: UDP-N-acetylmuramate + NADP+ <=> UDP-N-acetyl-3-(1-carboxyvinyl)-D-glucosamine + NADPH + H+ (R03192, EC 1.3.1.98). Catalysed by UDP-N-acetylmuramate dehydrogenase: murB.

Threonine biosynthesis, aspartate => homoserine => threonine (module M00018, complete in this genome)
Step 1: L-Aspartate <=> 4-Phospho-L-aspartate. Reaction R00480 (lysC), as in step 1 of module M00527.
Step 2: 4-Phospho-L-aspartate <=> L-Aspartate 4-semialdehyde. Reaction R02291 (asd), as in step 2 of module M00527.
Step 3: L-Aspartate 4-semialdehyde <=> L-Homoserine. L-Homoserine + NAD+ <=> L-Aspartate 4-semialdehyde + NADH + H+ (R01773, EC 1.1.1.3). Catalysed by homoserine dehydrogenase: thrA (P9301_11571). Alternatively: L-Homoserine + NADP+ <=> L-Aspartate 4-semialdehyde + NADPH + H+ (R01775, EC 1.1.1.3). Catalysed by homoserine dehydrogenase: thrA.
Step 4: L-Homoserine <=> O-Phospho-L-homoserine. ATP + L-Homoserine <=> ADP + O-Phospho-L-homoserine (R01771, EC 2.7.1.39). Catalysed by homoserine kinase: thrB (P9301_06211).
Step 5: O-Phospho-L-homoserine <=> L-Threonine. O-Phospho-L-homoserine + H2O <=> L-Threonine + Orthophosphate (R01466, EC 4.2.3.1). Catalysed by threonine synthase: thrC (P9301_19061).

Ornithine biosynthesis, glutamate => ornithine (module M00028, complete in this genome)
Step 1: L-Glutamate <=> N-Acetyl-L-glutamate. Acetyl-CoA + L-Glutamate <=> CoA + N-Acetyl-L-glutamate (R00259, EC 2.3.1.1). Catalysed by glutamate N-acetyltransferase / amino-acid N-acetyltransferase: argJ (P9301_00531).
Step 2: N-Acetyl-L-glutamate <=> N-Acetyl-L-glutamate 5-phosphate. ATP + N-Acetyl-L-glutamate <=> ADP + N-Acetyl-L-glutamate 5-phosphate (R02649, EC 2.7.2.8). Catalysed by acetylglutamate kinase: argB (P9301_05261).
Step 3: N-Acetyl-L-glutamate 5-phosphate <=> N-Acetyl-L-glutamate 5-semialdehyde. N-Acetyl-L-glutamate 5-semialdehyde + Orthophosphate + NADP+ <=> N-Acetyl-L-glutamate 5-phosphate + NADPH + H+ (R03443, EC 1.2.1.38). Catalysed by N-acetyl-gamma-glutamyl-phosphate reductase: argC (P9301_09671).
Step 4: N-Acetyl-L-glutamate 5-semialdehyde <=> N-Acetylornithine. N-Acetylornithine + 2-Oxoglutarate <=> N-Acetyl-L-glutamate 5-semialdehyde + L-Glutamate (R02283, EC 2.6.1.11). Catalysed by acetylornithine/N-succinyldiaminopimelate aminotransferase: argD (P9301_14871).
Step 5: N-Acetylornithine <=> L-Ornithine. N-Acetylornithine + L-Glutamate <=> L-Ornithine + N-Acetyl-L-glutamate (R02282, EC 2.3.1.35). Catalysed by glutamate N-acetyltransferase / amino-acid N-acetyltransferase: argJ.

Guanine ribonucleotide biosynthesis, IMP => GDP,GTP (module M00050, complete in this genome)
Step 1: IMP <=> Xanthosine 5'-phosphate. IMP + NAD+ + H2O <=> Xanthosine 5'-phosphate + NADH + H+ (R01130, EC 1.1.1.205). Catalysed by IMP dehydrogenase: guaB (P9301_11681).
Step 2: Xanthosine 5'-phosphate <=> GMP. ATP + Xanthosine 5'-phosphate + Ammonia <=> AMP + Diphosphate + GMP (R01230, EC 6.3.5.2). Catalysed by GMP synthase (glutamine-hydrolysing): P9301_00361. Alternatively: ATP + Xanthosine 5'-phosphate + L-Glutamine + H2O <=> AMP + Diphosphate + GMP + L-Glutamate (R01231, EC 6.3.5.2). Catalysed by GMP synthase (glutamine-hydrolysing): P9301_00361.
Step 3: GMP <=> GDP. ATP + GMP <=> ADP + GDP (R00332, EC 2.7.4.8). Catalysed by guanylate kinase: gmk (P9301_04921).
Step 4: GDP <=> GTP. ATP + GDP <=> ADP + GTP (R00330, EC 2.7.4.6). Catalysed by nucleoside-diphosphate kinase: ndk (P9301_00491).

Pyrimidine ribonucleotide biosynthesis, UMP => UDP/UTP,CDP/CTP (module M00052, complete in this genome)
Step 1: UMP <=> UDP. ATP + UMP <=> ADP + UDP (R00158, EC 2.7.4.22). Catalysed by uridylate kinase: pyrH (P9301_05481).
Step 2: UDP <=> UTP. ATP + UDP <=> ADP + UTP (R00156, EC 2.7.4.6). Catalysed by nucleoside-diphosphate kinase: ndk.
Step 3: UTP <=> CTP. ATP + UTP + Ammonia <=> ADP + Orthophosphate + CTP (R00571, EC 6.3.4.2). Catalysed by CTP synthase: pyrG (P9301_18801). Alternatively: ATP + UTP + L-Glutamine + H2O <=> ADP + Orthophosphate + CTP + L-Glutamate (R00573, EC 6.3.4.2). Catalysed by CTP synthase: pyrG.
Step 4: CTP <=> CDP. ATP + CDP <=> ADP + CTP (R00570, EC 2.7.4.6). Catalysed by nucleoside-diphosphate kinase: ndk.

NAD biosynthesis, aspartate => quinolinate => NAD (module M00115, complete in this genome)
Step 1: L-Aspartate <=> Iminoaspartate. L-Aspartate + Oxygen <=> Iminoaspartate + Hydrogen peroxide (R00481, EC 1.4.3.16). Catalysed by L-aspartate oxidase: nadB (P9301_01151).
Step 2: Iminoaspartate <=> Quinolinate. Quinolinate + 2 H2O + Orthophosphate <=> Iminoaspartate + Glycerone phosphate (R04292, EC 2.5.1.72). Catalysed by quinolinate synthase: nadA (P9301_07311).
Step 3: Quinolinate <=> Nicotinate D-ribonucleotide. Nicotinate D-ribonucleotide + Diphosphate + CO2 <=> Quinolinate + 5-Phospho-alpha-D-ribose 1-diphosphate (R03348, EC 2.4.2.19). Catalysed by nicotinate-nucleotide pyrophosphorylase (carboxylating): nadC (P9301_02081).
Step 4: Nicotinate D-ribonucleotide <=> Deamino-NAD+. ATP + Nicotinate D-ribonucleotide <=> Diphosphate + Deamino-NAD+ (R03005, EC 2.7.7.18). Catalysed by nicotinate-nucleotide adenylyltransferase: nadD (P9301_16351).
Step 5: Deamino-NAD+ <=> NAD+. ATP + Deamino-NAD+ + L-Glutamine + H2O <=> AMP + Diphosphate + NAD+ + L-Glutamate (R00257, EC 6.3.5.1). Catalysed by NAD+ synthase (glutamine-hydrolysing): nadE (P9301_16361).

Coenzyme A biosynthesis, pantothenate => CoA (module M00120, complete in this genome)
Step 1: Pantothenate <=> D-4'-Phosphopantothenate. ATP + Pantothenate <=> ADP + D-4'-Phosphopantothenate (R03018, EC 2.7.1.33). Catalysed by type III pantothenate kinase: P9301_00921.
Step 2: D-4'-Phosphopantothenate <=> (R)-4'-Phosphopantothenoyl-L-cysteine. CTP + D-4'-Phosphopantothenate + L-Cysteine <=> CMP + Diphosphate + (R)-4'-Phosphopantothenoyl-L-cysteine (R04231, EC 6.3.2.5). Catalysed by phosphopantothenoylcysteine decarboxylase / phosphopantothenate---cysteine ligase: dfp (P9301_02511).
Step 3: (R)-4'-Phosphopantothenoyl-L-cysteine <=> Pantetheine 4'-phosphate. (R)-4'-Phosphopantothenoyl-L-cysteine <=> Pantetheine 4'-phosphate + CO2 (R03269, EC 4.1.1.36). Catalysed by phosphopantothenoylcysteine decarboxylase / phosphopantothenate---cysteine ligase: dfp.
Step 4: Pantetheine 4'-phosphate <=> Dephospho-CoA. ATP + Pantetheine 4'-phosphate <=> Diphosphate + Dephospho-CoA (R03035, EC 2.7.7.3). Catalysed by pantetheine-phosphate adenylyltransferase: coaD (P9301_09751).
Step 5: Dephospho-CoA <=> CoA. ATP + Dephospho-CoA <=> ADP + CoA (R00130, EC 2.7.1.24). Catalysed by dephospho-CoA kinase: coaE (P9301_00521).

Biotin biosynthesis, pimeloyl-ACP/CoA => biotin (module M00123, complete in this genome)
Step 1: Pimeloyl-[acyl-carrier protein] <=> 8-Amino-7-oxononanoate. Pimeloyl-[acyl-carrier protein] + L-Alanine <=> 8-Amino-7-oxononanoate + Acyl-carrier protein + CO2 (R10124, EC 2.3.1.47). Catalysed by 8-amino-7-oxononanoate synthase: bioF (P9301_16581).
Step 2: New starting compound: Pimeloyl-CoA <=> 8-Amino-7-oxononanoate. Pimeloyl-CoA + L-Alanine <=> 8-Amino-7-oxononanoate + CoA + CO2 (R03210, EC 2.3.1.47). Catalysed by 8-amino-7-oxononanoate synthase: bioF.
Step 3: 8-Amino-7-oxononanoate <=> 7,8-Diaminononanoate. S-Adenosyl-L-methionine + 8-Amino-7-oxononanoate <=> S-Adenosyl-4-methylthio-2-oxobutanoate + 7,8-Diaminononanoate (R03231, EC 2.6.1.62). Catalysed by adenosylmethionine---8-amino-7-oxononanoate aminotransferase: bioA (P9301_16621).
Step 4: 7,8-Diaminononanoate <=> Dethiobiotin. ATP + 7,8-Diaminononanoate + CO2 <=> ADP + Orthophosphate + Dethiobiotin (R03182, EC 6.3.3.3). Catalysed by dethiobiotin synthetase: bioD (P9301_16611).
Step 5: Dethiobiotin <=> Biotin. Dethiobiotin + Sulfur donor + 2 S-Adenosyl-L-methionine + 2 e- + 2 H+ <=> Biotin + 2 L-Methionine + 2 5'-Deoxyadenosine (R01078, EC 2.8.1.6). Catalysed by biotin synthase: bioB (P9301_12001).

Adenine ribonucleotide biosynthesis, IMP => ADP,ATP (module M00049, complete in this genome)
Step 1: IMP <=> N6-(1,2-Dicarboxyethyl)-AMP. GTP + IMP + L-Aspartate <=> GDP + Orthophosphate + N6-(1,2-Dicarboxyethyl)-AMP (R01135, EC 6.3.4.4). Catalysed by adenylosuccinate synthase: purA (P9301_05331).
Step 2: N6-(1,2-Dicarboxyethyl)-AMP <=> AMP. N6-(1,2-Dicarboxyethyl)-AMP <=> Fumarate + AMP (R01083, EC 4.3.2.2). Catalysed by adenylosuccinate lyase: purB.
Step 3: AMP <=> ADP. ATP + AMP <=> 2 ADP (R00127, EC 2.7.4.3). Catalysed by adenylate kinase: adk (P9301_17301).
Step 4: ADP <=> ATP. ATP + NDP <=> ADP + Nucleoside triphosphate (R00331, EC 2.7.4.6). Catalysed by nucleoside-diphosphate kinase: ndk.

Polyamine biosynthesis, arginine => agmatine => putrescine => spermidine (module M00133, complete in this genome)
Step 1: L-Arginine <=> Agmatine. L-Arginine <=> Agmatine + CO2 (R00566, EC 4.1.1.19). Catalysed by arginine decarboxylase: speA (P9301_00481).
Step 2: Agmatine <=> Putrescine. Agmatine + H2O <=> Putrescine + Urea (R01157, EC 3.5.3.11). Catalysed by agmatinase: speB (P9301_18771).
Step 3: New starting compound: S-Adenosyl-L-methionine <=> S-Adenosylmethioninamine. S-Adenosyl-L-methionine + H+ <=> S-Adenosylmethioninamine + CO2 (R00178, EC 4.1.1.50). Catalysed by S-adenosylmethionine decarboxylase: speD (P9301_17631).
Step 4: S-Adenosylmethioninamine + Putrescine <=> Spermidine. S-Adenosylmethioninamine + Putrescine <=> 5'-Methylthioadenosine + Spermidine (R01920, EC 2.5.1.16). Catalysed by spermidine synthase: speE (P9301_18761).

Assimilatory sulfate reduction, sulfate => H2S (module M00176, complete in this genome)
Step 1: Sulfate <=> Adenylyl sulfate. ATP + Sulfate <=> Diphosphate + Adenylyl sulfate (R00529, EC 2.7.7.4). Catalysed by sulfate adenylyltransferase: met3 (P9301_02491).
Step 2: Adenylyl sulfate <=> 3'-Phosphoadenylyl sulfate. ATP + Adenylyl sulfate <=> ADP + 3'-Phosphoadenylyl sulfate (R00509, EC 2.7.1.25). Catalysed by adenylylsulfate kinase: cysC (P9301_01861).
Step 3: 3'-Phosphoadenylyl sulfate <=> Sulfite. Thioredoxin + 3'-Phosphoadenylyl sulfate <=> Thioredoxin disulfide + Sulfite + Adenosine 3',5'-bisphosphate (R02021, EC 1.8.4.8). Catalysed by phosphoadenosine phosphosulfate reductase: cysH (P9301_00931).
Step 4: Sulfite <=> Hydrogen sulfide. Hydrogen sulfide + 6 Oxidized ferredoxin + 3 H2O <=> Sulfite + 6 Reduced ferredoxin + 6 H+ (R00859, EC 1.8.7.1). Catalysed by sulfite reductase (ferredoxin): sir (P9301_08181).

Glycine cleavage system (module M00621, complete in this genome)
Step 1: Glycine + Lipoylprotein <=> [Protein]-S8-aminomethyldihydrolipoyllysine + CO2 (R03425, EC 1.4.4.2). Catalysed by glycine cleavage system P protein (glycine dehydrogenase): gcvP (P9301_18581).
Step 2: [Protein]-S8-aminomethyldihydrolipoyllysine + Tetrahydrofolate <=> Dihydrolipoylprotein + 5,10-Methylenetetrahydrofolate + Ammonia (R04125, EC 2.1.2.10). Catalysed by glycine cleavage system T protein (aminomethyltransferase): gcvT (P9301_18781).
Step 3: Dihydrolipoylprotein <=> Lipoylprotein. Dihydrolipoylprotein + NAD+ <=> Lipoylprotein + NADH + H+ (R03815, EC 1.8.1.4). Catalysed by dihydrolipoyl dehydrogenase: lpd (P9301_14831).
Step 4: From the substrate of step 2: Glycine + Tetrahydrofolate <=> Ammonia + 5,10-Methylenetetrahydrofolate. Glycine + Tetrahydrofolate + NAD+ <=> 5,10-Methylenetetrahydrofolate + Ammonia + CO2 + NADH + H+ (R01221, EC 1.4.1.27). Catalysed by glycine cleavage system P protein (glycine dehydrogenase): gcvP; dihydrolipoyl dehydrogenase: lpd; glycine cleavage system T protein (aminomethyltransferase): gcvT; glycine cleavage system H protein: gcvH (P9301_18591).

Leucine biosynthesis, 2-oxoisovalerate => 2-oxoisocaproate (module M00432, complete in this genome)
Step 1: 3-Methyl-2-oxobutanoic acid + Acetyl-CoA <=> alpha-Isopropylmalate. alpha-Isopropylmalate + CoA <=> Acetyl-CoA + 3-Methyl-2-oxobutanoic acid + H2O (R01213, EC 2.3.3.13). Catalysed by 2-isopropylmalate synthase: leuA (P9301_11721).
Step 2: alpha-Isopropylmalate => (2R,3S)-3-Isopropylmalate. alpha-Isopropylmalate <=> 2-Isopropylmaleate + H2O (R03968, EC 4.2.1.33). Catalysed by 3-isopropylmalate/(R)-2-methylmalate dehydratase large subunit: leuC (P9301_02791); 3-isopropylmalate/(R)-2-methylmalate dehydratase small subunit: leuD (P9301_02781). Then: (2R,3S)-3-Isopropylmalate <=> 2-Isopropylmaleate + H2O (R04001, EC 4.2.1.33). Catalysed by 3-isopropylmalate/(R)-2-methylmalate dehydratase large subunit: leuC; 3-isopropylmalate/(R)-2-methylmalate dehydratase small subunit: leuD.
Step 3: (2R,3S)-3-Isopropylmalate <=> 4-Methyl-2-oxopentanoate. (2R,3S)-3-Isopropylmalate + NAD+ <=> (2S)-2-Isopropyl-3-oxosuccinate + NADH + H+ (R04426, EC 1.1.1.85). Catalysed by 3-isopropylmalate dehydrogenase: leuB (P9301_08471). Then: 4-Methyl-2-oxopentanoate + CO2 <=> (2S)-2-Isopropyl-3-oxosuccinate (R01652). Non-enzymatic.

Fatty acid biosynthesis, initiation (module M00082, complete in this genome)
Step 1: Acetyl-CoA <=> Malonyl-CoA. ATP + Acetyl-CoA + HCO3- <=> ADP + Orthophosphate + Malonyl-CoA (R00742, EC 6.4.1.2). Catalysed by acetyl-CoA carboxylase, biotin carboxylase subunit: accC (P9301_00711); acetyl-CoA carboxylase carboxyl transferase subunit alpha: accA (P9301_05601); acetyl-CoA carboxylase carboxyl transferase subunit beta: accD (P9301_08451); acetyl-CoA carboxylase biotin carboxyl carrier protein: accB (P9301_00261).
Step 2: Malonyl-CoA <=> Malonyl-[acyl-carrier protein]. Malonyl-CoA + Acyl-carrier protein <=> CoA + Malonyl-[acyl-carrier protein] (R01626, EC 2.3.1.39). Catalysed by [acyl-carrier-protein] S-malonyltransferase: fabD (P9301_01561).
Step 3: From the substrate of step 1: Acetyl-CoA <=> Acetyl-[acyl-carrier protein]. Reaction R01624. No gene is listed for this step.
Step 4: Acetyl-[acyl-carrier protein] + Malonyl-[acyl-carrier protein] <=> Acetoacetyl-[acp]. Reaction R04355 (fabF), as in step 1 of module M00083.
  Alternative to steps 3-4: Acetyl-CoA + Malonyl-[acyl-carrier protein] <=> Acetoacetyl-[acp]. Acetyl-CoA + Malonyl-[acyl-carrier protein] <=> Acetoacetyl-[acp] + CoA + CO2 (R10707, EC 2.3.1.180). Catalysed by 3-oxoacyl-[acyl-carrier-protein] synthase III: fabH (P9301_01551).

Lipoic acid biosynthesis, plants and bacteria, octanoyl-ACP => dihydrolipoyl-E2/H (module M00881, complete in this genome)
Step 1: Octanoyl-[acp] <=> [Lipoyl-carrier protein E2]-N6-octanoyl-L-lysine. Octanoyl-[acp] + Lipoyl-carrier protein E2 <=> [Lipoyl-carrier protein E2]-N6-octanoyl-L-lysine + Acyl-carrier protein (R12427, EC 2.3.1.181). Catalysed by lipoyl(octanoyl) transferase: lipB (P9301_04211).
Step 2: [Lipoyl-carrier protein E2]-N6-octanoyl-L-lysine <=> Enzyme N6-(dihydrolipoyl)lysine. [Lipoyl-carrier protein E2]-N6-octanoyl-L-lysine + [Fe-S] cluster scaffold protein carrying a [4Fe-4S]2+ cluster + 2 S-Adenosyl-L-methionine + 2 Reduced [2Fe-2S] ferredoxin + 8 H+ <=> Enzyme N6-(dihydrolipoyl)lysine + [Fe-S] cluster scaffold protein + 2 Hydrogen sulfide + 4 Fe2+ + 2 L-Methionine + 2 5'-Deoxyadenosine + 2 Oxidized [2Fe-2S] ferredoxin (R12423, EC 2.8.1.8). Catalysed by lipoyl synthase: P9301_12031, P9301_17061.
Step 3: From the substrate of step 1: Octanoyl-[acp] <=> [Glycine cleavage system H]-N6-octanoyl-L-lysine. Octanoyl-[acp] + Glycine cleavage system H <=> [Glycine cleavage system H]-N6-octanoyl-L-lysine + Acyl-carrier protein (R12428, EC 2.3.1.181). Catalysed by lipoyl(octanoyl) transferase: lipB.
Step 4: [Glycine cleavage system H]-N6-octanoyl-L-lysine <=> Dihydrolipoylprotein. [Glycine cleavage system H]-N6-octanoyl-L-lysine + [Fe-S] cluster scaffold protein carrying a [4Fe-4S]2+ cluster + 2 S-Adenosyl-L-methionine + 2 Reduced [2Fe-2S] ferredoxin + 8 H+ <=> Dihydrolipoylprotein + [Fe-S] cluster scaffold protein + 2 Hydrogen sulfide + 4 Fe2+ + 2 L-Methionine + 2 5'-Deoxyadenosine + 2 Oxidized [2Fe-2S] ferredoxin (R12424, EC 2.8.1.8). Catalysed by lipoyl synthase: P9301_12031, P9301_17061.

Zeaxanthin biosynthesis, lycopene => beta-carotene => zeaxanthin (module M01045, complete in this genome)
Step 1: Lycopene <=> gamma-Carotene (R05341, EC 5.5.1.19). Catalysed by lycopene beta-cyclase: P9301_06601, P9301_11701.
Step 2: gamma-Carotene <=> beta-Carotene (R03824, EC 5.5.1.19). Catalysed by lycopene beta-cyclase: P9301_06601, P9301_11701.
Step 3: beta-Carotene => beta-Cryptoxanthin. beta-Carotene + 2 Reduced ferredoxin + H+ + Oxygen <=> beta-Cryptoxanthin + 2 Oxidized ferredoxin + H2O (R07558, EC 1.14.13.-). Catalysed by beta-carotene hydroxylase: P9301_02581.
Step 4: beta-Cryptoxanthin => Zeaxanthin. beta-Cryptoxanthin + 2 Reduced ferredoxin + H+ + Oxygen <=> Zeaxanthin + 2 Oxidized ferredoxin + H2O (R07559, EC 1.14.13.-). Catalysed by beta-carotene hydroxylase: P9301_02581.

Proline biosynthesis, glutamate => proline (module M00015, complete in this genome)
Step 1: L-Glutamate <=> L-Glutamyl 5-phosphate. ATP + L-Glutamate <=> ADP + L-Glutamyl 5-phosphate (R00239, EC 2.7.2.11). Catalysed by glutamate 5-kinase: proB (P9301_08491).
Step 2: L-Glutamyl 5-phosphate <=> L-Glutamate 5-semialdehyde. L-Glutamate 5-semialdehyde + Orthophosphate + NADP+ <=> L-Glutamyl 5-phosphate + NADPH + H+ (R03313, EC 1.2.1.41). Catalysed by glutamate-5-semialdehyde dehydrogenase: proA (P9301_06161).
Step 3: L-Glutamate 5-semialdehyde <=> (S)-1-Pyrroline-5-carboxylate. L-Glutamate 5-semialdehyde <=> (S)-1-Pyrroline-5-carboxylate + H2O (R03314). Non-enzymatic.
Step 4: (S)-1-Pyrroline-5-carboxylate <=> L-Proline. L-Proline + NADP+ <=> (S)-1-Pyrroline-5-carboxylate + NADPH + H+ (R01251, EC 1.5.1.2). Catalysed by pyrroline-5-carboxylate reductase: proC (P9301_04161).

Arginine biosynthesis, ornithine => arginine (module M00844, complete in this genome)
Step 1: Carbamoyl phosphate + L-Ornithine <=> L-Citrulline. Carbamoyl phosphate + L-Ornithine <=> Orthophosphate + L-Citrulline (R01398, EC 2.1.3.3). Catalysed by ornithine carbamoyltransferase: argF (P9301_14481).
Step 2: L-Citrulline + L-Aspartate <=> N-(L-Arginino)succinate. ATP + L-Citrulline + L-Aspartate <=> AMP + Diphosphate + N-(L-Arginino)succinate (R01954, EC 6.3.4.5). Catalysed by argininosuccinate synthase: argG (P9301_18981).
Step 3: N-(L-Arginino)succinate <=> L-Arginine + Fumarate. N-(L-Arginino)succinate <=> Fumarate + L-Arginine (R01086, EC 4.3.2.1). Catalysed by argininosuccinate lyase: argH (P9301_00111).

Glycogen biosynthesis, glucose-1P => glycogen/starch (module M00854, complete in this genome)
Step 1: D-Glucose 1-phosphate <=> UDP-glucose. Reaction R00289. No gene is listed for this step.
Step 2: UDP-glucose <=> Amylose. Reaction R00292. No gene is listed for this step.
Step 3: From the substrate of step 1: D-Glucose 1-phosphate <=> ADP-glucose. ATP + D-Glucose 1-phosphate <=> Diphosphate + ADP-glucose (R00948, EC 2.7.7.27). Catalysed by glucose-1-phosphate adenylyltransferase: glgC (P9301_08291).
Step 4: ADP-glucose <=> Amylose. ADP-glucose + Amylose <=> ADP + Amylose (R02421, EC 2.4.1.21). Catalysed by starch synthase: glgA (P9301_06351).
Step 5: Amylose <=> Starch (R02110, EC 2.4.1.18). Catalysed by 1,4-alpha-glucan branching enzyme: glgB (P9301_06101); 1,4-alpha-glucan branching enzyme: P9301_11711.

Cysteine biosynthesis, serine => cysteine (module M00021, complete in this genome)
Step 1: L-Serine <=> O-Acetyl-L-serine. L-Serine + Acetyl-CoA <=> O-Acetyl-L-serine + CoA (R00586, EC 2.3.1.30). Catalysed by serine O-acetyltransferase: cysE (P9301_18291).
Step 2: O-Acetyl-L-serine + Hydrogen sulfide <=> L-Cysteine. O-Acetyl-L-serine + Hydrogen sulfide <=> L-Cysteine + Acetate (R00897, EC 2.5.1.47). Catalysed by cysteine synthase: P9301_01401, P9301_04261.

UDP-Glc biosynthesis, Glc => UDP-Glc (module M00549, complete in this genome)
Step 1: alpha-D-Glucose <=> alpha-D-Glucose 6-phosphate. ATP + alpha-D-Glucose <=> ADP + alpha-D-Glucose 6-phosphate (R01786, EC 2.7.1.2). Catalysed by glucokinase: glk (P9301_06221).
Step 2: alpha-D-Glucose 6-phosphate <=> D-Glucose 1-phosphate. D-Glucose 1-phosphate <=> alpha-D-Glucose 6-phosphate (R00959, EC 5.4.2.2). Catalysed by phosphoglucomutase: pgm (P9301_00881).
Step 3: D-Glucose 1-phosphate <=> UDP-glucose. Reaction R00289. No gene is listed for this step.

GDP-L-Fuc biosynthesis, GDP-Man => GDP-L-Fuc (module M01016, complete in this genome)
Step 1: GDP-mannose <=> GDP-4-dehydro-6-deoxy-D-mannose. GDP-mannose <=> GDP-4-dehydro-6-deoxy-D-mannose + H2O (R00888, EC 4.2.1.47). Catalysed by GDPmannose 4,6-dehydratase: gmd (P9301_14441).
Step 2: GDP-4-dehydro-6-deoxy-D-mannose <=> GDP-L-fucose. GDP-L-fucose + NADP+ <=> GDP-4-dehydro-6-deoxy-D-mannose + NADPH + H+ (R05692, EC 1.1.1.271). Catalysed by GDP-L-fucose synthase: P9301_14451.

UDP-GlcA/GalA biosynthesis, UDP-Glc => UDP-GlcA => UDP-GalA (module M00999, complete in this genome)
Step 1: UDP-glucose <=> UDP-glucuronate. UDP-glucose + H2O + 2 NAD+ <=> UDP-glucuronate + 2 NADH + 2 H+ (R00286, EC 1.1.1.22). Catalysed by UDPglucose 6-dehydrogenase: ugd (P9301_13981).
Step 2: UDP-glucuronate <=> UDP-D-galacturonate (R01385, EC 5.1.3.6). Catalysed by UDP-glucuronate 4-epimerase: P9301_13991.

Cobalamin biosynthesis, anaerobic, uroporphyrinogen III => sirohydrochlorin => cobyrinate a,c-diamide (module M00924, partly present)
Step 1: Uroporphyrinogen III <=> Precorrin 2. 2 S-Adenosyl-L-methionine + Uroporphyrinogen III <=> 2 S-Adenosyl-L-homocysteine + Precorrin 2 (R03194, EC 2.1.1.107). Catalysed by uroporphyrin-III C-methyltransferase: cysG (P9301_18851).
Step 2: Precorrin 2 <=> Sirohydrochlorin. Reaction R03947. No gene is listed for this step.
Step 3: Sirohydrochlorin <=> Cobalt-sirohydrochlorin. Sirohydrochlorin + Cobalt ion <=> Cobalt-sirohydrochlorin + 2 H+ (R05807, EC 4.99.1.3). Catalysed by sirohydrochlorin cobaltochelatase: P9301_06731.
Step 4: Cobalt-sirohydrochlorin <=> Cobalt-factor III. Cobalt-sirohydrochlorin + S-Adenosyl-L-methionine <=> Cobalt-factor III + S-Adenosyl-L-homocysteine (R05808, EC 2.1.1.151). Catalysed by precorrin-2/cobalt-factor-2 C20-methyltransferase: cobI_cbiL (P9301_04091).
